Valine, leucine and isoleucine degradation in an organism or community that the file does not name
Subsystem of HOT1A3_ProkkaAnnotation_nogap_model_SEED_model (wosnat/HOT1A3-model), a genome-scale metabolic model of an organism or community that the file does not name. It holds 16 reactions and 10 genes.
The model file names no subsystems; reactions are grouped by the subsystem or pathway that their identifiers have in BiGG, VMH, KEGG or MetaCyc, so a group may be only a fragment of its pathway.

reaction | equation | compartment | EC | gene rule | PMID
rxn02888_c0: 3-Hydroxyisopentyl-CoA hydro-lyase | 3-Hydroxyisovaleryl-CoA ⇌ H2O + H+ + Dimethylacryloyl-CoA | cytosol_0 | 4.2.1.17 | ACZ81_RS08710 or ACZ81_RS14040 | -
rxn01575_c0: L-Isoleucine:2-oxoglutarate aminotransferase | 2-Oxoglutarate + L-Isoleucine ⇌ L-Glutamate + 3MOP | cytosol_0 | 2.6.1.42 | ACZ81_RS01625 | -
rxn00903_c0: L-Valine:2-oxoglutarate aminotransferase | 2-Oxoglutarate + L-Valine ⇌ L-Glutamate + 3-Methyl-2-oxobutanoate | cytosol_0 | 2.6.1.42, 2.6.1.6 | ACZ81_RS01625 | -
rxn00806_c0: L-Leucine:2-oxoglutarate aminotransferase | 2-Oxoglutarate + L-Leucine ⇌ L-Glutamate + 4MOP | cytosol_0 | 2.6.1.42, 2.6.1.6, 2.6.1.67 | ACZ81_RS01625 | -
rxn00804_c0: L-leucine:NAD+ oxidoreductase(deaminating) | H2O + NAD + L-Leucine ⇌ NADH + NH3 + H+ + 4MOP | cytosol_0 | 1.4.1.9 | ACZ81_RS05505 | -
rxn07432_c0: rxn07432 | TPP + H+ + 4MOP → CO2 + 3-Methyl-1-hydroxybutyl-TPP | cytosol_0 | 1.2.4.4 | ACZ81_RS10150 | -
rxn07433_c0: rxn07433 | Lipoamide + 3-Methyl-1-hydroxybutyl-TPP ⇌ TPP + S-(3-Methylbutanoyl)-dihydrolipoamide-E | cytosol_0 | 1.2.4.4 | ACZ81_RS10150 | -
rxn07431_c0: rxn07431 | Lipoamide + 2-Methyl-1-hydroxypropyl-TPP ⇌ TPP + S-(2-Methylpropionyl)-dihydrolipoamide | cytosol_0 | 1.2.4.4 | ACZ81_RS10150 | -
rxn07434_c0: rxn07434 | TPP + H+ + 3MOP → CO2 + 2-Methyl-1-hydroxybutyl-TPP | cytosol_0 | 1.2.4.4 | ACZ81_RS10150 | -
rxn07435_c0: rxn07435 | Lipoamide + 2-Methyl-1-hydroxybutyl-TPP ⇌ TPP + S-(2-Methylbutanoyl)-dihydrolipoamide-E | cytosol_0 | 1.2.4.4 | ACZ81_RS10150 | -
rxn07430_c0: rxn07430 | TPP + H+ + 3-Methyl-2-oxobutanoate → CO2 + 2-Methyl-1-hydroxypropyl-TPP | cytosol_0 | 1.2.4.4 | ACZ81_RS10150 | -
rxn01045_c0: L-Valine:NAD+ oxidoreductase(deaminating) | H2O + NAD + L-Valine ⇌ NADH + NH3 + H+ + 3-Methyl-2-oxobutanoate | cytosol_0 | 1.4.1.-, 1.4.1.23, 1.4.1.9 | ACZ81_RS05505 | -
rxn02949_c0: (S)-3-Hydroxyisobutyryl-CoA hydro-lyase | H2O + Methacrylyl-CoA ⇌ (S)-3-Hydroxyisobutyryl-CoA | cytosol_0 | 4.2.1.17 | ACZ81_RS08710 or ACZ81_RS14040 | -
rxn02934_c0: (2S,3S)-3-Hydroxy-2-methylbutanoyl-CoA hydro-liase | 2-methyl-3-hydroxy-butyryl-CoA ⇌ H2O + Tiglyl-CoA | cytosol_0 | 4.2.1.17 | ACZ81_RS14040 or ACZ81_RS08710 | -
rxn00676_c0: acetyl CoA propanoyl CoA 2 C acetyltransferase | Acetyl-CoA + Propionyl-CoA ⇌ CoA + 2-Methylacetoacetyl-CoA | cytosol_0 | 2.3.1.16, 2.3.1.9 | ACZ81_RS08280 or ACZ81_RS08655 or ACZ81_RS02645 or ACZ81_RS15810 or ACZ81_RS06155 | -
rxn02783_c0: (3R)-beta-Leucine:NAD+ oxidoreductase(deaminating) | H2O + NAD + L-beta-Leucine ⇌ NADH + NH3 + H+ + beta-Ketoisocaproate | cytosol_0 | 1.4.1.9 | ACZ81_RS05505 | -